One subsystem of Lactobacillus salivarius strain AH4231 (Tjmoutinho/Lactobacillus), a genome-scale metabolic model of Ligilactobacillus salivarius: 7 reactions and 5 genes.
The model file names no subsystems; reactions are grouped by the subsystem or pathway that their identifiers have in BiGG, VMH, KEGG or MetaCyc, so a group may be only a fragment of its pathway.

reaction | equation | compartment | EC | gene rule | PMID
rxn04723 | H2O + NAD + 3-Methylsalicylaldehyde <-> NADH + 2 H+ + 3-Methylsalicylate | cytosol | 1.2.1.- | 1624__SBML_DOTGSBML_DOT__peg_._219 | -
(2-naphthyl)methanol:NAD+ oxidoreductase | NAD + (2-Naphthyl)methanol <-> NADH + H+ + 2-Naphthaldehyde | cytosol | 1.1.1.1 | 1624__SBML_DOTGSBML_DOT__peg_._1437 or 1624__SBML_DOTGSBML_DOT__peg_._1788 or 1624__SBML_DOTGSBML_DOT__peg_._1993 or 1624__SBML_DOTGSBML_DOT__peg_._2100 | -
rxn04737 | H2O + NAD + 2-Naphthaldehyde <-> NADH + 2 H+ + 2-Naphthoic acid | cytosol | 1.2.1.- | 1624__SBML_DOTGSBML_DOT__peg_._219 | -
salicylaldehyde:NAD+ oxidoreductase | H2O + NAD + Salicylaldehyde <-> NADH + 2 H+ + SALC | cytosol | 1.2.1.-, 1.2.1.65 | 1624__SBML_DOTGSBML_DOT__peg_._219 | -
1-hydroxymethylnaphthalene:NAD+ oxidoreductase | NAD + 1-Naphthalenemethanol <-> NADH + H+ + 1-Naphthaldehyde | cytosol | 1.1.1.1 | 1624__SBML_DOTGSBML_DOT__peg_._1437 or 1624__SBML_DOTGSBML_DOT__peg_._1788 or 1624__SBML_DOTGSBML_DOT__peg_._1993 or 1624__SBML_DOTGSBML_DOT__peg_._2100 | -
rxn04727 | H2O + NAD + 1-Naphthaldehyde <-> NADH + 2 H+ + 1-Naphthoic acid | cytosol | 1.2.1.- | 1624__SBML_DOTGSBML_DOT__peg_._219 | -
rxn04744 | H2O + NAD + 4-Hydroxymethylsalicylaldehyde <-> NADH + 2 H+ + 4-Hydroxymethylsalicylate | cytosol | 1.2.1.- | 1624__SBML_DOTGSBML_DOT__peg_._219 | -

Genes: 1624__SBML_DOTGSBML_DOT__peg_._219, 1624__SBML_DOTGSBML_DOT__peg_._1437, 1624__SBML_DOTGSBML_DOT__peg_._1788, 1624__SBML_DOTGSBML_DOT__peg_._1993, 1624__SBML_DOTGSBML_DOT__peg_._2100

Subsystem: Naphthalene degradation